Vitamin B6 metabolism in an organism or community that the file does not name
Subsystem of S66_minglc_871_04-11-2021 (andreas-wagner-uzh/community-assembly-2022), a genome-scale metabolic model of an organism or community that the file does not name. It holds 4 reactions.
The model file names no subsystems; reactions are grouped by the subsystem or pathway that their identifiers have in BiGG, VMH, KEGG or MetaCyc, so a group may be only a fragment of its pathway.

reaction | equation | compartment | EC | gene rule | PMID
pyridoxine 5'-phosphate synthase | dxyl5p + 3-Amino-2-oxopropyl phosphate -> 2 H2O + Phosphate + pdx5p | cytosol | - | - | -
Pyridoxine:oxygen oxidoreductase (deaminating) | O2 + pydxn <-> H2O2 + pydx | cytosol | - | - | -
Pyridoxamine:oxaloacetate aminotransferase | Oxaloacetate + pydam <-> L-Aspartate + pydx | cytosol | - | - | -
Pyridoxamine-5'-phosphate:oxygen oxidoreductase (deaminating) | H2O + O2 + pyam5p -> NH3 + Pyridoxal phosphate + H2O2 | cytosol | - | - | -